Path2Models BMID000000141972: Caprolactam degradation
Organism: Halobacterium salinarum (strain ATCC 29341 / DSM 671 / R1)
1 reaction and 3 genes.
The model assigns no subsystems; reactions are grouped by the KEGG pathway of their KEGG reaction, so a group may be only a fragment of its pathway. Arrows are two-way because the pipeline did not curate directions.

- H(+) + NADH(2-) + 3-oxoadipyl-CoA(5-) <=> 3-hydroxyadipyl-CoA + NAD(+) in the intracellular. (S)-3-hydroxyacyl-CoA:NAD+ oxidoreductase (EC 1.1.1.157, 1.1.1.35), encoded by OE_RS02680 or MetaCyc_GJVF_575_MONOMER or MetaCyc_GJVF_1080_MONOMER.